A KEGG organism pathway
Organism: Corynebacterium ulcerans 131002 (Prokaryotes > Bacteria > Actinomycetota > Corynebacterium)
Derived from the reference map by orthology, which does not show that the pathway is active here.

Reaction sequence 1:
1) ADP => dADP. dADP + Thioredoxin disulfide + H2O <=> Thioredoxin + ADP (R02017, EC 1.17.4.1). Catalysed by ribonucleoside-diphosphate reductase alpha chain: nrdE (CUL131002_1777c); ribonucleoside-diphosphate reductase beta chain: nrdF1 (CUL131002_1775c), nrdF2 (CUL131002_1834).
2) dADP <=> dATP. ATP + dADP <=> ADP + dATP (R01137, EC 2.7.4.6). Catalysed by nucleoside-diphosphate kinase: ndk (CUL131002_1688c).
3) New starting compound: GDP => dGDP. dGDP + Thioredoxin disulfide + H2O <=> GDP + Thioredoxin (R02019, EC 1.17.4.1). Catalysed by ribonucleoside-diphosphate reductase alpha chain: nrdE; ribonucleoside-diphosphate reductase beta chain: nrdF1, nrdF2.
4) dGDP <=> dGTP. ATP + dGDP <=> ADP + dGTP (R01857, EC 2.7.4.6). Catalysed by nucleoside-diphosphate kinase: ndk.
5) New starting compound: CDP => dCDP. dCDP + Thioredoxin disulfide + H2O <=> Thioredoxin + CDP (R02024, EC 1.17.4.1). Catalysed by ribonucleoside-diphosphate reductase alpha chain: nrdE; ribonucleoside-diphosphate reductase beta chain: nrdF1, nrdF2.
6) dCDP <=> dCTP. ATP + dCDP <=> ADP + dCTP (R02326, EC 2.7.4.6). Catalysed by nucleoside-diphosphate kinase: ndk.
7) New starting compound: UDP <=> dUDP. dUDP + Thioredoxin disulfide + H2O <=> Thioredoxin + UDP (R02018, EC 1.17.4.1). Catalysed by ribonucleoside-diphosphate reductase alpha chain: nrdE; ribonucleoside-diphosphate reductase beta chain: nrdF1, nrdF2.
8) dUDP <=> dUTP. ATP + dUDP <=> ADP + dUTP (R02331, EC 2.7.4.6). Catalysed by nucleoside-diphosphate kinase: ndk.

Reaction sequence 2:
1) UDP <=> dUDP. Reaction R02018 (nrdE, nrdF1, nrdF2), as in step 7 of reaction sequence 1.
2) dUDP <=> dUTP. Reaction R02331 (ndk), as in step 8 of reaction sequence 1.
3) dUTP => dUMP. dUTP + H2O <=> dUMP + Diphosphate (R02100, EC 3.6.1.23). Catalysed by dUTP diphosphatase: dut1 (CUL131002_1300c).
4) dUMP => dTMP. dUMP + 5,10-Methylenetetrahydrofolate <=> Dihydrofolate + dTMP (R02101, EC 2.1.1.45). Catalysed by thymidylate synthase: thyA (CUL131002_0689c). Alternatively: 5,10-Methylenetetrahydrofolate + dUMP + NADPH + H+ <=> Tetrahydrofolate + dTMP + NADP+ (R06613, EC 2.1.1.148). Catalysed by thymidylate synthase (FAD): thyX (CUL131002_1363c).
5) dTMP => dTDP. ATP + dTMP <=> ADP + dTDP (R02094, EC 2.7.4.9). Catalysed by dTMP kinase: tmk (CUL131002_0572).
6) dTDP <=> dTTP. ATP + dTDP <=> ADP + dTTP (R02093, EC 2.7.4.6). Catalysed by nucleoside-diphosphate kinase: ndk.

Reaction sequence 3:
1) IMP => Xanthosine 5'-phosphate. IMP + NAD+ + H2O <=> Xanthosine 5'-phosphate + NADH + H+ (R01130, EC 1.1.1.205). Catalysed by IMP dehydrogenase: guaB (CUL131002_0476), guaB2 (CUL131002_0477).
2) Xanthosine 5'-phosphate => GMP. ATP + Xanthosine 5'-phosphate + Ammonia <=> AMP + Diphosphate + GMP (R01230, EC 6.3.5.2). Catalysed by GMP synthase (glutamine-hydrolysing): guaA (CUL131002_0479), CUL131002_1176. Alternatively: ATP + Xanthosine 5'-phosphate + L-Glutamine + H2O <=> AMP + Diphosphate + GMP + L-Glutamate (R01231, EC 6.3.5.2). Catalysed by GMP synthase (glutamine-hydrolysing): guaA, CUL131002_1176.
3) GMP <=> GDP. ATP + GMP <=> ADP + GDP (R00332, EC 2.7.4.8). Catalysed by guanylate kinase: gmk (CUL131002_1221c).
4) GDP <=> GTP. ATP + GDP <=> ADP + GTP (R00330, EC 2.7.4.6). Catalysed by nucleoside-diphosphate kinase: ndk.

Reaction sequence 4:
1) IMP => N6-(1,2-Dicarboxyethyl)-AMP. GTP + IMP + L-Aspartate <=> GDP + Orthophosphate + N6-(1,2-Dicarboxyethyl)-AMP (R01135, EC 6.3.4.4). Catalysed by adenylosuccinate synthase: purA (CUL131002_1966c).
2) N6-(1,2-Dicarboxyethyl)-AMP => AMP. N6-(1,2-Dicarboxyethyl)-AMP <=> Fumarate + AMP (R01083, EC 4.3.2.2). Catalysed by adenylosuccinate lyase: purB (CUL131002_1843c).
3) AMP <=> ADP. ATP + AMP <=> 2 ADP (R00127, EC 2.7.4.3). Catalysed by adenylate kinase: adk (CUL131002_0436).
4) ADP <=> ATP. ATP + NDP <=> ADP + Nucleoside triphosphate (R00331, EC 2.7.4.6). Catalysed by nucleoside-diphosphate kinase: ndk.

Reaction sequence 5 (genes listed for only part of it):
1) AMP => IMP. Reaction R00181. No gene is listed for this step.
2) IMP => Inosine. IMP + H2O <=> Inosine + Orthophosphate (R01126, EC 3.1.3.5). Catalysed by 5'-nucleotidase: CUL131002_1597.
3) From the substrate of step 1: AMP => Adenosine. AMP + H2O <=> Adenosine + Orthophosphate (R00183, EC 3.1.3.5). Catalysed by 5'-nucleotidase: CUL131002_1597.
4) Adenosine => Inosine. Adenosine + H2O <=> Inosine + Ammonia (R01560, EC 3.5.4.4). Catalysed by adenosine deaminase: add (CUL131002_0520); purine-nucleoside/S-methyl-5'-thioadenosine phosphorylase / adenosine deaminase: CUL131002_1500c.
5) Inosine <=> Hypoxanthine. Inosine + Orthophosphate <=> Hypoxanthine + alpha-D-Ribose 1-phosphate (R01863, EC 2.4.2.1). Catalysed by purine-nucleoside phosphorylase: deoD (CUL131002_0211); purine-nucleoside/S-methyl-5'-thioadenosine phosphorylase / adenosine deaminase: CUL131002_1500c.
6) Hypoxanthine => Xanthine. Reaction R01768 or R01769. No gene is listed for this step.
7) Xanthine => Urate. Reaction R02103 or R02107. No gene is listed for this step.

Reaction sequence 6 (genes listed for only part of it):
1) UMP <=> UDP. ATP + UMP <=> ADP + UDP (R00158, EC 2.7.4.22). Catalysed by uridylate kinase: CUL131002_1410c.
2) UDP <=> UTP. ATP + UDP <=> ADP + UTP (R00156, EC 2.7.4.6). Catalysed by nucleoside-diphosphate kinase: ndk.
3) UTP => CTP. Reaction R00571 or R00573. No gene is listed for this step.
4) CTP <=> CDP. ATP + CDP <=> ADP + CTP (R00570, EC 2.7.4.6). Catalysed by nucleoside-diphosphate kinase: ndk.

Reaction sequence 7 (genes listed for only part of it):
1) GMP => Guanosine. GMP + H2O <=> Guanosine + Orthophosphate (R01227, EC 3.1.3.5). Catalysed by 5'-nucleotidase: CUL131002_1597.
2) Guanosine <=> Guanine. Guanosine + Orthophosphate <=> Guanine + alpha-D-Ribose 1-phosphate (R02147, EC 2.4.2.1). Catalysed by purine-nucleoside phosphorylase: deoD; purine-nucleoside/S-methyl-5'-thioadenosine phosphorylase / adenosine deaminase: CUL131002_1500c.
3) Guanine => Xanthine. Reaction R01676. No gene is listed for this step.
4) Xanthine => Urate. Reaction R02103 or R02107. No gene is listed for this step.

Further reactions:
* AMP => Adenine. AMP + H2O <=> Adenine + D-Ribose 5-phosphate (R00182, EC 3.2.2.4). Catalysed by AMP nucleosidase: amn (CUL131002_0088).
* Adenine <=> AMP. AMP + Diphosphate <=> Adenine + 5-Phospho-alpha-D-ribose 1-diphosphate (R00190, EC 2.4.2.7). Catalysed by adenine phosphoribosyltransferase: apt (CUL131002_1261c).
* Hypoxanthine => IMP. IMP + Diphosphate <=> Hypoxanthine + 5-Phospho-alpha-D-ribose 1-diphosphate (R01132, EC 2.4.2.8). Catalysed by hypoxanthine phosphoribosyltransferase: hpt (CUL131002_1906c).
* GMP => IMP. IMP + Ammonia + NADP+ <=> GMP + NADPH + H+ (R01134, EC 1.7.1.7). Catalysed by GMP reductase: CUL131002_1566c.
* dGTP => Deoxyguanosine. dGTP + H2O <=> Deoxyguanosine + Triphosphate (R01856, EC 3.1.5.1). Catalysed by dGTPase: dgt (CUL131002_1609c).
* dGMP => Deoxyguanosine. dGMP + H2O <=> Deoxyguanosine + Orthophosphate (R01968, EC 3.1.3.5). Catalysed by 5'-nucleotidase: CUL131002_1597.
* Deoxyguanosine <=> Guanine. Deoxyguanosine + Orthophosphate <=> Guanine + 2-Deoxy-D-ribose 1-phosphate (R01969, EC 2.4.2.1). Catalysed by purine-nucleoside phosphorylase: deoD.
* Guanine => GMP. GMP + Diphosphate <=> Guanine + 5-Phospho-alpha-D-ribose 1-diphosphate (R01229, EC 2.4.2.8). Catalysed by hypoxanthine phosphoribosyltransferase: hpt.
* dGMP <=> dGDP. ATP + dGMP <=> ADP + dGDP (R02090, EC 2.7.4.8). Catalysed by guanylate kinase: gmk.
* Uracil => UMP. UMP + Diphosphate <=> Uracil + 5-Phospho-alpha-D-ribose 1-diphosphate (R00966, EC 2.4.2.9). Catalysed by uracil phosphoribosyltransferase: upp (CUL131002_0524); pyrimidine operon attenuation protein / uracil phosphoribosyltransferase: pyrR (CUL131002_1228c).
* UMP => Uridine. UMP + H2O <=> Uridine + Orthophosphate (R00963, EC 3.1.3.5). Catalysed by 5'-nucleotidase: CUL131002_1597.
* Uridine => Uracil. Uridine + H2O <=> Uracil + D-Ribose (R01080, EC 3.2.2.3). Catalysed by inosine/uridine nucleosidase: CUL131002_1885c.
* CMP => Cytidine. CMP + H2O <=> Cytidine + Orthophosphate (R00511, EC 3.1.3.5). Catalysed by 5'-nucleotidase: CUL131002_1597.
* CMP <=> CDP. ATP + CMP <=> ADP + CDP (R00512, EC 2.7.4.25). Catalysed by CMP/dCMP kinase: cmk (CUL131002_1070).
* Cytidine => Uridine. Cytidine + H2O <=> Uridine + Ammonia (R01878, EC 3.5.4.5). Catalysed by cytidine deaminase: cdd (CUL131002_2111c).
* dUMP => dUDP. ATP + dUMP <=> ADP + dUDP (R02098, EC 2.7.4.9). Catalysed by dTMP kinase: tmk.
* dUMP => Deoxyuridine. dUMP + H2O <=> Deoxyuridine + Orthophosphate (R02102, EC 3.1.3.5). Catalysed by 5'-nucleotidase: CUL131002_1597.
* dCMP => Deoxycytidine. dCMP + H2O <=> Deoxycytidine + Orthophosphate (R01664, EC 3.1.3.5). Catalysed by 5'-nucleotidase: CUL131002_1597.
* dCMP <=> dCDP. ATP + dCMP <=> ADP + dCDP (R01665, EC 2.7.4.25). Catalysed by CMP/dCMP kinase: cmk.
* Deoxycytidine => Deoxyuridine. Deoxycytidine + H2O <=> Deoxyuridine + Ammonia (R02485, EC 3.5.4.5). Catalysed by cytidine deaminase: cdd.
* dCTP => dUTP. dCTP + H2O <=> dUTP + Ammonia (R02325, EC 3.5.4.13). Catalysed by dCTP deaminase: dcd (CUL131002_2047c).
* dTMP => Thymidine. dTMP + H2O <=> Thymidine + Orthophosphate (R01569, EC 3.1.3.5). Catalysed by 5'-nucleotidase: CUL131002_1597.
* Thymidine <=> Thymine. Thymidine + Orthophosphate <=> Thymine + 2-Deoxy-D-ribose 1-phosphate (R01570, EC 2.4.2.4). Catalysed by thymidine phosphorylase: deoA (CUL131002_2112).
* dTTP => dTMP. dTTP + H2O <=> dTMP + Diphosphate (R11323, EC 3.6.1.-). Catalysed by nucleoside triphosphate pyrophosphatase: maf (CUL131002_0538c).
* Inosine => Hypoxanthine. Inosine + H2O <=> Hypoxanthine + D-Ribose (R01770, EC 3.2.2.2). Catalysed by inosine/uridine nucleosidase: CUL131002_1885c.
* Adenosine <=> Adenine. Adenosine + Orthophosphate <=> Adenine + alpha-D-Ribose 1-phosphate (R01561, EC 2.4.2.1). Catalysed by purine-nucleoside phosphorylase: deoD; purine-nucleoside/S-methyl-5'-thioadenosine phosphorylase / adenosine deaminase: CUL131002_1500c.
* Xanthine => Xanthosine 5'-phosphate. Xanthosine 5'-phosphate + Diphosphate <=> Xanthine + 5-Phospho-alpha-D-ribose 1-diphosphate (R02142, EC 2.4.2.8). Catalysed by hypoxanthine phosphoribosyltransferase: hpt.
* Xanthosine 5'-phosphate => Xanthosine. Xanthosine 5'-phosphate + H2O <=> Xanthosine + Orthophosphate (R02719, EC 3.1.3.5). Catalysed by 5'-nucleotidase: CUL131002_1597.
* Xanthosine <=> Xanthine. Xanthosine + Orthophosphate <=> Xanthine + alpha-D-Ribose 1-phosphate (R02297, EC 2.4.2.1). Catalysed by purine-nucleoside phosphorylase: deoD.
* ATP => dATP. ATP + Formate <=> dATP + CO2 + H2O (R11634, EC 1.1.98.6). Catalysed by ribonucleoside-triphosphate reductase (formate): nrdD (CUL131002_0383c).
* GTP => dGTP. GTP + Formate <=> dGTP + CO2 + H2O (R11633, EC 1.1.98.6). Catalysed by ribonucleoside-triphosphate reductase (formate): nrdD.
* UTP => UMP. UTP + H2O <=> UMP + Diphosphate (R00662, EC 3.6.1.-). Catalysed by nucleoside triphosphate pyrophosphatase: maf.
* UTP => dUTP. UTP + Formate <=> dUTP + CO2 + H2O (R11635, EC 1.1.98.6). Catalysed by ribonucleoside-triphosphate reductase (formate): nrdD.
* CTP => CMP. CTP + H2O <=> CMP + Diphosphate (R00515, EC 3.6.1.-). Catalysed by nucleoside triphosphate pyrophosphatase: maf.
* CTP => dCTP. CTP + Formate <=> dCTP + CO2 + H2O (R11636, EC 1.1.98.6). Catalysed by ribonucleoside-triphosphate reductase (formate): nrdD.
* XTP => Xanthosine 5'-phosphate. XTP + H2O <=> Xanthosine 5'-phosphate + Diphosphate (R02720, EC 3.6.1.66). Catalysed by XTP/dITP diphosphohydrolase: CUL131002_1758c.
* dIDP <=> dITP. ATP + dIDP <=> ADP + dITP (R03530, EC 2.7.4.6). Catalysed by nucleoside-diphosphate kinase: ndk.
* dITP => 2'-Deoxyinosine 5'-phosphate. dITP + H2O <=> 2'-Deoxyinosine 5'-phosphate + Diphosphate (R03531, EC 3.6.1.66). Catalysed by XTP/dITP diphosphohydrolase: CUL131002_1758c.
* 2'-Deoxyinosine 5'-phosphate => Deoxyinosine. 2'-Deoxyinosine 5'-phosphate + H2O <=> Deoxyinosine + Orthophosphate (R12958, EC 3.1.3.5). Catalysed by 5'-nucleotidase: CUL131002_1597.
* Deoxyinosine <=> Hypoxanthine. Deoxyinosine + Orthophosphate <=> Hypoxanthine + 2-Deoxy-D-ribose 1-phosphate (R02748, EC 2.4.2.1). Catalysed by purine-nucleoside phosphorylase: deoD.
* IDP <=> ITP. ATP + IDP <=> ADP + ITP (R00722, EC 2.7.4.6). Catalysed by nucleoside-diphosphate kinase: ndk.
* dAMP <=> dADP. ATP + dAMP <=> ADP + dADP (R01547, EC 2.7.4.3). Catalysed by adenylate kinase: adk.
* dAMP => Deoxyadenosine. dAMP + H2O <=> Deoxyadenosine + Orthophosphate (R02088, EC 3.1.3.5). Catalysed by 5'-nucleotidase: CUL131002_1597.
* Deoxyadenosine => Deoxyinosine. Deoxyadenosine + H2O <=> Deoxyinosine + Ammonia (R02556, EC 3.5.4.4). Catalysed by adenosine deaminase: add.
* Deoxyadenosine <=> Adenine. Deoxyadenosine + Orthophosphate <=> Adenine + 2-Deoxy-D-ribose 1-phosphate (R02557, EC 2.4.2.1). Catalysed by purine-nucleoside phosphorylase: deoD.

The pathway described above: Nucleotide metabolism - Corynebacterium ulcerans 131002
KEGG pathway cuj01232
Class: Pathway map

Modules complete in this genome:
* Adenine ribonucleotide biosynthesis, IMP => ADP,ATP (M00049)
* Guanine ribonucleotide biosynthesis, IMP => GDP,GTP (M00050)
* Deoxyribonucleotide biosynthesis, ADP/GDP/CDP/UDP => dATP/dGTP/dCTP/dUTP (M00053)
* Pyrimidine deoxyribonucleotide biosynthesis, UDP => dTTP (M00938)
